Base excision repair - Ehrlichia ruminantium Gardel
KEGG pathway erg03410
Organism: Ehrlichia ruminantium Gardel (Prokaryotes > Bacteria > Alphaproteobacteria > Ehrlichia)
Derived from the reference map by orthology, which does not show that the pathway is active here.
Class: Genetic Information Processing > Replication and repair

[Genes]
* nth (ERGA_CDS_02430): Endonuclease III [K10773; EC 3.2.2.-, 4.2.99.18]
* mpg (ERGA_CDS_07460): Putative 3-methyladenine DNA glycosylase (EC 3.2.2.-) [K03652; EC 3.2.2.21]
* mutM (ERGA_CDS_04450): Formamidopyrimidine-DNA glycosidase [K10563; EC 3.2.2.23, 4.2.99.18]
* ERGA_CDS_00430: Conserved hypothetical protein [K21929; EC 3.2.2.27]
* xthA (ERGA_CDS_03890): Exodeoxyribonuclease III [K01142; EC 3.1.11.2]
* recJ (ERGA_CDS_08960): Single-stranded-DNA-specific exonuclease recJ [K07462; EC 3.1.-.-]
* ligA (ERGA_CDS_07210): DNA ligase [K01972; EC 6.5.1.2]
